One subsystem of KBase model GCF_000164675.2, a genome-scale metabolic model of Streptococcus parasanguinis ATCC 15912: 13 reactions and 9 genes.
The model file names no subsystems; reactions are grouped by the subsystem or pathway that their identifiers have in BiGG, VMH, KEGG or MetaCyc, so a group may be only a fragment of its pathway.

- Acetyl-CoA + L-Serine => CoA + O-Acetyl-L-serine in the cytosol. acetyl-CoA:L-serine O-acetyltransferase (EC 2.3.1.30), encoded by cysE [HMPREF0833_RS08970].
- H2S + O-Acetyl-L-serine => Acetate + L-Cysteine in the cytosol. O3-acetyl-L-serine:hydrogen-sulfide 2-amino-2-carboxyethyltransferase (EC 2.5.1.47, 2.5.1.65), encoded by cysK [HMPREF0833_RS00005].
- L-Cysteine + O-Acetyl-L-homoserine <=> Acetate + H+ + Cystathionine in the cytosol. O-Acetyl-L-homoserine succinate-lyase (adding cysteine) (EC 2.5.1.48), encoded by HMPREF0833_RS04795.
- H2O + L-Cysteine => NH3 + Pyruvate + H+ + H2S in the cytosol. L-Cysteine hydrogen-sulfide-lyase (deaminating; pyruvate-forming) (EC 4.1.99.1, 4.4.1.1, 4.4.1.28), encoded by HMPREF0833_RS03965.
- H2O + 5-Methylthioadenosine <=> Adenine + 5-Methylthio-D-ribose in the cytosol. Methylthioadenosine methylthioribohydrolase (EC 3.2.2.16, 3.2.2.9), encoded by HMPREF0833_RS00785.
- H2O + S-Adenosyl-homocysteine <=> Adenine + S-Ribosylhomocysteine in the cytosol. S-Adenosyl-L-homocysteine homocysteinylribohydrolase (EC 3.2.2.9), encoded by HMPREF0833_RS00785.
- Succinyl-CoA + L-Homoserine => CoA + O-Succinyl-L-homoserine in the cytosol. Succinyl-CoA:L-homoserine O-succinyltransferase (EC 2.3.1.46), encoded by metA [HMPREF0833_RS03925].
- H2O + O-Succinyl-L-homoserine => NH3 + Succinate + H+ + 2-Oxobutyrate in the cytosol. O-Succinyl-L-homoserine succinate-lyase (deaminating; 2-oxobutanoate-forming) (EC 2.5.1.48, 4.3.1.-), encoded by HMPREF0833_RS04795.
- H2O + S-Adenosyl-homocysteine => Homocysteine + Adenosine in the cytosol. S-Adenosyl-L-homocysteine hydrolase (EC 3.3.1.1), no gene assigned.
- Homocysteine + 5-Methyltetrahydropteroyltri-L-glutamate <=> L-Methionine + Tetrahydropteroyltri-L-glutamate in the cytosol. 5-Methyltetrahydropteroyltri-L-glutamate:L-homocysteine S-methyltransferase (EC 2.1.1.14), encoded by metE [HMPREF0833_RS05690].
- H2O + ATP + L-Methionine => Phosphate + PPi + S-Adenosyl-L-methionine + H+ in the cytosol. ATP:L-methionine S-adenosyltransferase (EC 2.5.1.6), encoded by metK [HMPREF0833_RS01590].
- H2O + L-Methionine + trdox <=> L-Methionine S-oxide + trdrd in the cytosol. L-methionine:oxidized-thioredoxin S-oxidoreductase (EC 1.8.4.13, 1.8.4.14), encoded by msrB [HMPREF0833_RS00280] and msrB [HMPREF0833_RS05910].
- Homocysteine + 5-Methyltetrahydrofolate => L-Methionine + Tetrahydrofolate in the cytosol. 5-Methyltetrahydrofolate:L-homocysteine S-methyltransferase (EC 2.1.1.13), no gene assigned.

Subsystem: Cysteine and methionine metabolism